# Base excision repair - Corynebacterium ulcerans 210932
KEGG pathway cun03410
Organism: Corynebacterium ulcerans 210932 (Prokaryotes > Bacteria > Actinomycetota > Corynebacterium)
The steps and any description are KEGG's general ones. This genome's genes are matched to them by orthology.
Class: Genetic Information Processing > Replication and repair

Base excision repair (BER) is the predominant DNA damage repair pathway for the processing of small base lesions, derived from oxidation and alkylation damages. BER is normally defined as DNA repair initiated by lesion-specific DNA glycosylases and completed by either of the two sub-pathways: short-patch BER where only one nucleotide is replaced and long-patch BER where 2-13 nucleotides are replaced. Each sub-pathway of BER relies on the formation of protein complexes that assemble at the site of the DNA lesion and facilitate repair in a coordinated fashion. This process of complex formation appears to provide an increase in specificity and efficiency to the BER pathway, thereby facilitating the maintenance of genome integrity by preventing the accumulation of highly toxic repair intermediates.

Genes:
- nth (Cul210932_0264): Endonuclease III [K10773; EC 3.2.2.-, 4.2.99.18]
- ung (Cul210932_1020): Uracil-DNA glycosylase [K03648; EC 3.2.2.27]
- mutY (Cul210932_1967): A/G-specific adenine glycosylase [K03575; EC 3.2.2.31]
- mutM2 (Cul210932_2264): Formamidopyrimidine-DNA glycosylase [K10563; EC 3.2.2.23, 4.2.99.18]
- mutM (Cul210932_1523): Formamidopyrimidine-DNA glycosylase (Fapy-DNA glycosylase) [K10563; EC 3.2.2.23, 4.2.99.18]
- nei (Cul210932_0716): DNA glycosylase [K05522; EC 3.2.2.-, 4.2.99.18]
- tagA (Cul210932_0135): DNA-3-methyladenine glycosidase I [K01246; EC 3.2.2.20]
- mug (Cul210932_0715): G/U mismatch-specific DNA glycosylase [K03649; EC 3.2.2.28]
- xthA (Cul210932_2027): Exodeoxyribonuclease III [K01142; EC 3.1.11.2]
- Cul210932_0532: Endonuclease/Exonuclease/phosphatase family [K01142; EC 3.1.11.2]
- polA (Cul210932_1033): DNA polymerase [K02335; EC 2.7.7.7]
- ligA (Cul210932_0958): DNA ligase [K01972; EC 6.5.1.2]
